Vitamin B6 metabolism in an organism or community that the file does not name
Subsystem of 2014_09_11_model (marichards/methanococcus), a genome-scale metabolic model of an organism or community that the file does not name. It holds 3 reactions and 3 genes.
The model file names no subsystems; reactions are grouped by the subsystem or pathway that their identifiers have in BiGG, VMH, KEGG or MetaCyc, so a group may be only a fragment of its pathway.

- H2O + 4-Phosphonooxy-threonine -> H + Phosphate + 4-Hydroxy-L-threonine in the cytosol. O-Phospho-4-hydroxy-L-threonine phospho-lyase (adding water) (EC 4.2.3.1), encoded by mmp0135.
- L-Glutamine + Glyceraldehyde3-phosphate + D-Ribulose5-phosphate -> 2 H + 3 H2O + Phosphate + L-Glutamate + Pyridoxal_phosphate in the cytosol. rxn05144, encoded by mmp0103 or mmp1656.
- H + 2-Amino-3-oxo-4-phosphonooxybutyrate -> CO2 + 3-Amino-2-oxopropyl_phosphate in the cytosol. rxn05116, no gene assigned.